Path2Models BMID000000141230: alpha-Linolenic acid metabolism
Organism: Spirosoma linguale (strain ATCC 33905 / DSM 74 / LMG 10896)
9 reactions and 13 genes.
The model assigns no subsystems; reactions are grouped by the KEGG pathway of their KEGG reaction, so a group may be only a fragment of its pathway. Arrows are two-way because the pipeline did not curate directions.

1. R07899 (MNXR17658_i), EC 2.3.1.16
   CoA + OPC4-3-ketoacyl-CoA <=> acetyl-CoA(4-) + jasmonoyl-CoA  (intracellular)
   Genes: Slin_5109 or MetaCyc_GHKB_1538_MONOMER or MetaCyc_GHKB_6164_MONOMER

2. R07895 (MNXR17654_i), EC 2.3.1.16
   CoA + OPC6-3-ketoacyl-CoA <=> acetyl-CoA(4-) + OPC4-CoA  (intracellular)
   Genes: Slin_5109 or MetaCyc_GHKB_1538_MONOMER or MetaCyc_GHKB_6164_MONOMER

3. R07891 (MNXR17650_i), EC 2.3.1.16
   CoA + OPC8-3-ketoacyl-CoA <=> acetyl-CoA(4-) + OPC6-CoA  (intracellular)
   Genes: Slin_5109 or MetaCyc_GHKB_1538_MONOMER or MetaCyc_GHKB_6164_MONOMER

4. R07893 (MNXR17652_i), EC 4.2.1.17, 4.2.1.74
   H2O + OPC6-trans-2-enoyl-CoA <=> OPC6-3-hydroxyacyl-CoA  (intracellular)
   Genes: MetaCyc_GHKB_630_MONOMER or MetaCyc_GHKB_1513_MONOMER or MetaCyc_GHKB_1567_MONOMER or MetaCyc_GHKB_4419_MONOMER or MetaCyc_GHKB_5686_MONOMER

5. R07894 (MNXR17653_i), EC 1.1.1.211, 1.1.1.35
   H(+) + NADH(2-) + OPC6-3-ketoacyl-CoA <=> OPC6-3-hydroxyacyl-CoA + NAD(+)  (intracellular)
   Genes: MetaCyc_GHKB_70_MONOMER or MetaCyc_GHKB_612_MONOMER or MetaCyc_GHKB_3987_MONOMER or MetaCyc_GHKB_4456_MONOMER or MetaCyc_GHKB_6163_MONOMER

6. R07890 (MNXR17649_i), EC 1.1.1.211, 1.1.1.35
   H(+) + NADH(2-) + OPC8-3-ketoacyl-CoA <=> OPC8-3-hydroxyacyl-CoA + NAD(+)  (intracellular)
   Genes: MetaCyc_GHKB_70_MONOMER or MetaCyc_GHKB_612_MONOMER or MetaCyc_GHKB_3987_MONOMER or MetaCyc_GHKB_4456_MONOMER or MetaCyc_GHKB_6163_MONOMER

7. R07889 (MNXR17648_i), EC 4.2.1.17, 4.2.1.74
   H2O + OPC8-trans-2-enoyl-CoA <=> OPC8-3-hydroxyacyl-CoA  (intracellular)
   Genes: MetaCyc_GHKB_630_MONOMER or MetaCyc_GHKB_1513_MONOMER or MetaCyc_GHKB_1567_MONOMER or MetaCyc_GHKB_4419_MONOMER or MetaCyc_GHKB_5686_MONOMER

8. R07898 (MNXR17657_i), EC 1.1.1.211, 1.1.1.35
   H(+) + NADH(2-) + OPC4-3-ketoacyl-CoA <=> OPC4-3-hydroxyacyl-CoA + NAD(+)  (intracellular)
   Genes: MetaCyc_GHKB_70_MONOMER or MetaCyc_GHKB_612_MONOMER or MetaCyc_GHKB_3987_MONOMER or MetaCyc_GHKB_4456_MONOMER or MetaCyc_GHKB_6163_MONOMER

9. R07897 (MNXR17656_i), EC 4.2.1.17, 4.2.1.74
   H2O + OPC4-trans-2-enoyl-CoA <=> OPC4-3-hydroxyacyl-CoA  (intracellular)
   Genes: MetaCyc_GHKB_630_MONOMER or MetaCyc_GHKB_1513_MONOMER or MetaCyc_GHKB_1567_MONOMER or MetaCyc_GHKB_4419_MONOMER or MetaCyc_GHKB_5686_MONOMER